A KEGG organism pathway
Organism: Bacillus sp. B25(2016b) (Prokaryotes > Bacteria > Bacilli > Bacillus)
Projected from a reference pathway through KEGG orthologs, so not all of it need apply to this organism.
Only part of this genome's gene assignments is listed here.

Reactions:
  Pyruvate => (S)-2-Acetolactate. (S)-2-Acetolactate + CO2 <=> 2 Pyruvate (R00226, EC 2.2.1.6). Catalysed by acetolactate synthase I/III small subunit: BAQ53_06655.

The pathway described above: Pantothenate and CoA biosynthesis - Bacillus sp. B25(2016b)
KEGG pathway babz00770
Class: Metabolism > Metabolism of cofactors and vitamins
